Drug metabolism in Homo sapiens (part 4 of 4)
Subsystem of blankName (saracardoso/Metabolic_Models), a genome-scale metabolic model of Homo sapiens. It holds 572 reactions and 55 genes.

425. exit of cerivastatin-M24 into hepatic vein (MAR12548)
   cerivastatin-M24 [cytosol] => cerivastatin-M24 [extracellular]
   Evidence: PMID 10976657 Closed in the default model.

426. exit of cerivastatin-M1 into hepatic vein (MAR12534)
   cerivastatin-M1 [cytosol] => cerivastatin-M1 [extracellular]
   Evidence: PMID 10976657 Closed in the default model.

427. demethylation of cerivastatin-M23 to M24 in hepatocytes (MAR12535), EC 1.14.14.1, 1.14.13.-
   2 H+ + NADPH + O2 + SAH + cerivastatin-M23 => H2O2 + NADP+ + SAM + cerivastatin-M24  (endoplasmic reticulum)
   Genes: CYP2C8 or CYP3A4
   Evidence: PMID 10976657, 12433802, 9172950, 10976657, 20739906, 9804052, 11129127 Closed in the default model.

428. cerivastatin uptake by hepatocytes by active transport (MAR12536)
   ATP [cytosol] + H2O [cytosol] + cerivastatin [extracellular] => ADP [cytosol] + H+ [cytosol] + Pi [cytosol] + cerivastatin [cytosol]
   Evidence: PMID 10976657 Closed in the default model.

429. efflux of cerivastatin by P-gp or BCRP from the enterocytes into lumen (MAR12537), EC 3.6.3.44
   ATP [cytosol] + H2O [cytosol] + cerivastatin [cytosol] => ADP [cytosol] + H+ [cytosol] + Pi [cytosol] + cerivastatin [extracellular]
   Genes: ABCB1 or ABCG2
   Evidence: PMID 20103563 Closed in the default model.

430. cerivastatin uptake by enterocytes (MAR12550)
   cerivastatin [extracellular] => cerivastatin [cytosol]
   Evidence: PMID 10976657 Closed in the default model.

431. CRVSitr (MAR12939)
   cerivastatin [cytosol] => cerivastatin [endoplasmic reticulum] Closed in the default model.

432. demethylation of cerivastatin to M1 in hepatocytes (MAR12539), EC 1.14.14.1, 1.14.13.-
   2 H+ + NADPH + O2 + SAH + cerivastatin => H2O2 + NADP+ + SAM + cerivastatin-M1  (endoplasmic reticulum)
   Genes: CYP2C8 or CYP3A4
   Evidence: PMID 12433802, 9172950, 10976657, 20739906, 9804052, 11129127 Closed in the default model.

433. glucuronidation of cerivastatin-M1 (MAR12557), EC 2.4.1.17
   UDP-glucuronate + cerivastatin-M1 => H+ + UDP + cerivastatin-M1-glucuronide  (endoplasmic reticulum)
   Genes: UGT1A1 or UGT1A3
   Evidence: PMID 9172950, 11950779, 15801541

434. beta-glucuronidase of cerivastatin-M1-glucuronide to M1 form (MAR12540), EC 3.2.1.31
   H2O + cerivastatin-M1-glucuronide => glucuronate + cerivastatin-M1  (endoplasmic reticulum)
   Genes: GUSB
   Evidence: PMID 9172950, 11950779, 15801541

435. spontaneous conversion of glucuronide to cerivastatin-M22 in hepatocytes (MAR12542)
   SAM + cerivastatin-M1-glucuronide => glucuronate + H+ + SAH + cerivastatin-M22  (endoplasmic reticulum)
   Evidence: PMID 9172950, 11950779, 15801541 Closed in the default model.

436. CRVSM22itr (MAR12940)
   cerivastatin-M22 [endoplasmic reticulum] => cerivastatin-M22 [cytosol] Closed in the default model.

437. de-lactonization of cerivastatin-M22 to cerivastatin-M1 in hepatocytes (MAR12538)
   H+ + H2O + SAH + cerivastatin-M22 => SAM + cerivastatin-M1  (cytosol)
   Evidence: PMID 9172950, 11950779, 15801541 Closed in the default model.

438. efflux of cerivastatin-M1 into bile (MAR12541)
   ATP [cytosol] + H2O [cytosol] + cerivastatin-M1 [cytosol] => ADP [cytosol] + H+ [cytosol] + Pi [cytosol] + cerivastatin-M1 [extracellular]
   Genes: ABCG2 Closed in the default model.

439. hydroxylation of cerivastatin to M23 in hepatocytes (MAR12543), EC 1.14.14.1
   H+ + NADPH + O2 + cerivastatin => H2O + NADP+ + cerivastatin-M23  (endoplasmic reticulum)
   Genes: CYP2C8
   Evidence: PMID 12433802, 9172950, 10976657, 20739906, 9804052, 11129127 Closed in the default model.

440. glucuronidation of cerivastatin-M23 (MAR12558), EC 2.4.1.17
   UDP-glucuronate + cerivastatin-M23 => H+ + UDP + cerivastatin-M23-glucuronide  (endoplasmic reticulum)
   Genes: UGT1A1 or UGT1A3
   Evidence: PMID 9172950, 11950779, 15801541

441. beta-glucuronidase of cerivastatin-M23-glucuronide to M23 form (MAR12544), EC 3.2.1.31
   H2O + cerivastatin-M23-glucuronide => glucuronate + cerivastatin-M23  (endoplasmic reticulum)
   Genes: GUSB
   Evidence: PMID 9172950, 11950779, 15801541

442. spontaneous conversion of glucuronide to cerivastatin-M31 in hepatocytes (MAR12549)
   SAM + cerivastatin-M23-glucuronide => glucuronate + H+ + SAH + cerivastatin-M31  (endoplasmic reticulum)
   Evidence: PMID 9172950, 11950779, 15801541 Closed in the default model.

443. cerivastatin uptake by hepatocytes (MAR12551)
   HCO3- [cytosol] + cerivastatin [extracellular] => HCO3- [extracellular] + cerivastatin [cytosol]
   Genes: SLCO1B1 Closed in the default model.

444. uptake of cyclosporine by the enterocytes (MAR12555)
   cyclosporine [extracellular] => cyclosporine [cytosol]
   Evidence: PMID 1540489 Closed in the default model.

445. efflux of cyclosporine by P-gp from the enterocytes into lumen (MAR12556), EC 3.6.3.44
   ATP [cytosol] + H2O [cytosol] + cyclosporine [cytosol] => ADP [cytosol] + H+ [cytosol] + Pi [cytosol] + cyclosporine [extracellular]
   Genes: ABCB1
   Evidence: PMID 20103563 Closed in the default model.

446. CSAitr (MAR12943)
   cyclosporine [cytosol] => cyclosporine [endoplasmic reticulum] Closed in the default model.

447. formation of deoxy-fluvastatin-dinor (MAR12562), EC 1.3.3.6, 4.2.1.17, 1.1.1.35, 2.3.1.16
   CoA + H2O + NAD+ + fluvastatin => acetyl-CoA + H+ + H2O2 + NADH + deoxy-fluvastatin-dinor  (peroxisome)
   Genes: ACAA1 or EHHADH or HSD17B4 or ACOX1
   Evidence: PMID 9804052, 8104114 Closed in the default model.

448. oxidation of fluvastatin to N-desisopropyl-fluvastatin in hepatocytes (MAR12564), EC 1.14.13.-
   4 H+ + NADPH + O2 + 3 SAH + fluvastatin => H2O2 + NADP+ + 3 SAM + N-desisopropyl-fluvastatin  (endoplasmic reticulum)
   Genes: CYP2C9
   Evidence: PMID 10064574, 11368292, 8104114, 9804052 Closed in the default model.

449. excretion of dehydro-gliclazide into bile (MAR12566)
   ATP [cytosol] + H2O [cytosol] + dehydro-gliclazide [cytosol] => ADP [cytosol] + H+ [cytosol] + Pi [cytosol] + dehydro-gliclazide [extracellular]
   Evidence: PMID 1794262 Closed in the default model.

450. dehydrogenation of gliclazide to dehydro-gliclazide in hepatocytes (MAR12567)
   NADP+ + Gliclazide => H+ + NADPH + dehydro-gliclazide  (cytosol)
   Evidence: PMID 8825191 Closed in the default model.

451. excretion of dehydro-gliclazide into hepatic vein (MAR12568)
   dehydro-gliclazide [cytosol] => dehydro-gliclazide [extracellular]
   Evidence: PMID 8825191 Closed in the default model.

452. oxidation of pravastatin to desacyl pravastatin in hepatocytes (MAR12569), EC 1.14.13.-
   6 H+ + NADPH + 5 SAH + pravastatin => 2 H2O + NADP+ + 5 SAM + desacyl dehydro-pravastatin  (endoplasmic reticulum)
   Genes: CYP3A4
   Evidence: PMID 9929499, 1680649, 9804052, 11192474 Closed in the default model.

453. DSPVSitr (MAR12946)
   desacyl dehydro-pravastatin [endoplasmic reticulum] => desacyl dehydro-pravastatin [cytosol] Closed in the default model.

454. efflux of desacyl dehydro-pravastatin into bile (MAR12570)
   ATP [cytosol] + H2O [cytosol] + desacyl dehydro-pravastatin [cytosol] => ADP [cytosol] + H+ [cytosol] + Pi [cytosol] + desacyl dehydro-pravastatin [extracellular]
   Genes: ABCC2 or ABCB11 or ABCG2
   Evidence: PMID 16714062, 17177112 Closed in the default model.

455. exit of desacyl dehydro-pravastatin into hepatic vein (MAR12571)
   desacyl dehydro-pravastatin [cytosol] => desacyl dehydro-pravastatin [extracellular]
   Evidence: PMID 1680649, 11192473, 9804052, 16714062, 18563955 Closed in the default model.

456. formation of epoxy derivative of tacrolimus in hepatocytes (MAR12572)
   3 H+ + O2 + 3 SAH + Tacrolimus => 3 SAM + 31-O-Desmethyl,19-Hydroxy,37, 39-Epoxy-tacrolimus  (endoplasmic reticulum)
   Evidence: PMID 12190331, 7536652, 17965516, 16501005 Closed in the default model.

457. glucuronidation of fluvastatin (MAR12720)
   UDP-glucuronate + fluvastatin => H+ + UDP + fluvstatin-glucuronide  (endoplasmic reticulum)
   Evidence: PMID 15801541, 11950779, 8104114 Closed in the default model.

458. spontaneous conversion of glucuronide to trans-lactone-fluvastatin in hepatocytes (MAR12857)
   fluvstatin-glucuronide => glucuronate + trans-lactone-fluvastatin  (endoplasmic reticulum)
   Evidence: PMID 15801541, 11950779, 8104114 Closed in the default model.

459. hydrolysis of lactone to fluvastatin in hepatocytes (MAR12724)
   H2O + trans-lactone-fluvastatin => fluvastatin  (endoplasmic reticulum)
   Evidence: PMID 15801541, 11950779, 8104114 Closed in the default model.

460. TLACFVSitr (MAR12984)
   trans-lactone-fluvastatin [endoplasmic reticulum] => trans-lactone-fluvastatin [cytosol] Closed in the default model.

461. exit of trans-lactone-fluvastatin into hepatic vein for excretion in urine (MAR12858)
   trans-lactone-fluvastatin [cytosol] => trans-lactone-fluvastatin [extracellular]
   Evidence: PMID 8104114, 11368292 Closed in the default model.

462. efflux of fluvastatin into bile for excretion into faeces (MAR12725)
   ATP [cytosol] + H2O [cytosol] + fluvastatin [cytosol] => ADP [cytosol] + H+ [cytosol] + Pi [cytosol] + fluvastatin [extracellular] Closed in the default model.

463. uptake of fluvastatin by enterocytes (MAR12727)
   HCO3- [cytosol] + fluvastatin [extracellular] => HCO3- [extracellular] + fluvastatin [cytosol]
   Genes: SLCO2B1 Closed in the default model.

464. efflux of fluvastatin from enterocytes into portal blood (MAR12726)
   fluvastatin [cytosol] => fluvastatin [extracellular]
   Evidence: PMID 11368292 Closed in the default model.

465. threo isomer formation of fluvastatin (MAR12854)
   fluvastatin => threo-isomer of fluvastain  (cytosol)
   Evidence: PMID 8104114 Closed in the default model.

466. exit of threo-isomer of fluvastain into hepatic vein for excretion in urine (MAR12855)
   threo-isomer of fluvastain [cytosol] => threo-isomer of fluvastain [extracellular]
   Evidence: PMID 8104114, 11368292 Closed in the default model.

467. FVSitx (MAR12948)
   fluvastatin [cytosol] => fluvastatin [peroxisome] Closed in the default model.

468. FVSCOAhc (MAR12994)
   ATP + CoA + fluvastatin => AMP + PPi + fluvastatin-CoA form  (cytosol) Closed in the default model.

469. FVSCOAitx (MAR12949)
   fluvastatin-CoA form [cytosol] => fluvastatin-CoA form [peroxisome] Closed in the default model.

470. beta oxidation (4 cycles) & CYP oxidation of fluvastatin-CoA to des-isoproylpropionic-acid-fluvastatin-CoA in hepatocytes (MAR12808), EC 1.3.3.6, 4.2.1.17, 1.1.1.35, 2.3.1.16, 1.14.13.-
   4 CoA + 2 H2O + 4 NAD+ + NADPH + 2 O2 + fluvastatin-CoA form => 4 acetyl-CoA + 3 H+ + 2 H2O2 + 4 NADH + NADP+ + des-isoproylpropionic-acid-fluvastatin-CoA  (peroxisome)
   Genes: ACAA1 or EHHADH or HSD17B4 or CYP2C9 or ACOX1
   Evidence: PMID 9804052, 8104114 Closed in the default model.

471. PROFVSCOAitx (MAR12973)
   des-isoproylpropionic-acid-fluvastatin-CoA [peroxisome] => des-isoproylpropionic-acid-fluvastatin-CoA [cytosol] Closed in the default model.

472. thioesterase/ hydrolase for release of des-isoproylpropionic-acid-fluvastatin in hepatocytes (MAR12809)
   H2O + 2 SAM + des-isoproylpropionic-acid-fluvastatin-CoA => CoA + 2 H+ + 2 SAH + des-isoproylpropionic-acid-fluvastatin  (cytosol)
   Evidence: PMID 9804052, 8104114 Closed in the default model.

473. exit of des-isoproylpropionic-acid-fluvastatin into hepatic vein (MAR12810)
   des-isoproylpropionic-acid-fluvastatin [cytosol] => des-isoproylpropionic-acid-fluvastatin [extracellular]
   Evidence: PMID 8104114, 11368292 Closed in the default model.

474. FVSitr (MAR13023)
   fluvastatin [cytosol] => fluvastatin [endoplasmic reticulum] Closed in the default model.

475. excretion of gliclazide into bile (MAR12730)
   ATP [cytosol] + H2O [cytosol] + Gliclazide [cytosol] => ADP [cytosol] + H+ [cytosol] + Pi [cytosol] + Gliclazide [extracellular]
   Evidence: PMID 1794262 Closed in the default model.

476. uptake of gliclazide into enterocytes (MAR12731)
   Gliclazide [extracellular] => Gliclazide [cytosol]
   Evidence: PMID 18844675, 1794262 Closed in the default model.

477. GLZitr (MAR12953)
   Gliclazide [cytosol] => Gliclazide [endoplasmic reticulum] Closed in the default model.

478. oxidation of gliclazide to methyl-hydroxy-gliclazide in hepatocytes (MAR12790), EC 1.14.13.-, 1.14.14.1
   H+ + NADPH + O2 + Gliclazide => H2O + NADP+ + Methyl-hydroxy-gliclazide  (endoplasmic reticulum)
   Genes: CYP2C18 or CYP2C9 or CYP2C19
   Evidence: PMID 18204476, 1794262, 17517049, 8825191, 3984386 Closed in the default model.

479. MHGLZitr (MAR13017)
   Methyl-hydroxy-gliclazide [endoplasmic reticulum] => Methyl-hydroxy-gliclazide [cytosol] Closed in the default model.

480. excretion of Methyl-hydroxy-gliclazide into bile (MAR12789)
   ATP [cytosol] + H2O [cytosol] + Methyl-hydroxy-gliclazide [cytosol] => ADP [cytosol] + H+ [cytosol] + Pi [cytosol] + Methyl-hydroxy-gliclazide [extracellular]
   Evidence: PMID 1794262 Closed in the default model.

481. excretion of Methyl-hydroxy-gliclazide into hepatic vein (MAR12791)
   Methyl-hydroxy-gliclazide [cytosol] => Methyl-hydroxy-gliclazide [extracellular]
   Evidence: PMID 8825191 Closed in the default model.

482. oxidation of losartan to active metabolite EXP3174 (M6) in hepatocytes (MAR12756), EC 1.14.13.-
   O2 + Losartan => H+ + H2O + Losartan-E3174/ losartan-M6  (endoplasmic reticulum)
   Genes: CYP2C9 or CYP3A4
   Evidence: PMID 16029066, 7736913, 1352222, 8529329, 7736926, 11408373 Closed in the default model.

483. glucuronidation of losartan-M6 to losartan-M4 in hepatocytes (MAR12765)
   UDP-glucuronate + Losartan-E3174/ losartan-M6 => UDP + Losartan-M4 (glucuronide derivative)  (endoplasmic reticulum)
   Evidence: PMID 16029066, 1352222, 18378273 Closed in the default model.

484. LST4EXPitr (MAR13016)
   Losartan-E3174/ losartan-M6 [endoplasmic reticulum] => Losartan-E3174/ losartan-M6 [cytosol] Closed in the default model.

485. uptake of Losartan-E3174 into hepatocytes (MAR12757)
   chloride [cytosol] + Losartan-E3174/ losartan-M6 [extracellular] => chloride [extracellular] + Losartan-E3174/ losartan-M6 [cytosol]
   Evidence: PMID 12024214 Closed in the default model.

486. efflux of Torasemide-M1 into hepatic vein (MAR12859)
   chloride [extracellular] + Torasemide-M1 [cytosol] => chloride [cytosol] + Torasemide-M1 [extracellular]
   Evidence: PMID 9474471 Closed in the default model.

487. uptake of Losartan-N2-glucuronide / Losartan-M7 into hepatocytes (MAR12771)
   chloride [cytosol] + Losartan-N2-glucuronide / Losartan-M7 [extracellular] => chloride [extracellular] + Losartan-N2-glucuronide / Losartan-M7 [cytosol]
   Evidence: PMID 12024214 Closed in the default model.

488. efflux of Torasemide-M3 into hepatic vein (MAR12861)
   chloride [extracellular] + Torasemide-M3 [cytosol] => chloride [cytosol] + Torasemide-M3 [extracellular]
   Evidence: PMID 9474471 Closed in the default model.

489. uptake of losartan via antiport into enterocytes (MAR12772)
   chloride [cytosol] + Losartan [extracellular] => chloride [extracellular] + Losartan [cytosol]
   Evidence: PMID 12024214 Closed in the default model.

490. efflux of Torasemide-M5 into hepatic vein (MAR12863)
   chloride [extracellular] + Torasemide-M5 [cytosol] => chloride [cytosol] + Torasemide-M5 [extracellular]
   Evidence: PMID 9474471 Closed in the default model.

491. efflux of Torasemide into hepatic vein (MAR12866)
   chloride [extracellular] + Torasemide [cytosol] => chloride [cytosol] + Torasemide [extracellular]
   Evidence: PMID 9474471 Closed in the default model.

492. uptake of torasemide into enterocytes via antiport (MAR12865)
   HCO3- [cytosol] + Torasemide [extracellular] => HCO3- [extracellular] + Torasemide [cytosol] Closed in the default model.

493. TMDitr (MAR12986)
   Torasemide [cytosol] => Torasemide [endoplasmic reticulum] Closed in the default model.

494. tolyl methylhydroxylation of torasemide in hepatocytes (MAR12860), EC 1.14.13.-
   H+ + NADPH + O2 + Torasemide => H2O + NADP+ + Torasemide-M1  (endoplasmic reticulum)
   Genes: CYP2C9
   Evidence: PMID 7891318, 9474471, 15592327, 16969365, 19442083 Closed in the default model.

495. oxidation of torasemide-M1 to M5 in hepatocytes (MAR12864), EC 1.14.13.-
   O2 + Torasemide-M1 => H+ + H2O + Torasemide-M5  (endoplasmic reticulum)
   Genes: CYP2C9
   Evidence: PMID 7891318, 9474471, 15592327, 16969365, 19442083 Closed in the default model.

496. TMDM1itr (MAR12987)
   Torasemide-M1 [endoplasmic reticulum] => Torasemide-M1 [cytosol] Closed in the default model.

497. hydroxylation of torasemide to torasemide-M3 in hepatocytes (MAR12862)
   H+ + NADPH + O2 + Torasemide => H2O + NADP+ + Torasemide-M3  (endoplasmic reticulum)
   Evidence: PMID 7891318, 9474471, 15592327, 16969365, 19442083 Closed in the default model.

498. uptake of torasemide into hepatocytes via OAT1 (MAR12867)
   AKG [cytosol] + Na+ [extracellular] + Torasemide [extracellular] => AKG [extracellular] + Na+ [cytosol] + Torasemide [cytosol]
   Genes: SLC22A6
   Evidence: PMID 15039295, 16934049, 15592327, 10919840 Closed in the default model.

499. uptake of torasemide into enterocytes via diffusion (MAR12868)
   Torasemide [extracellular] => Torasemide [cytosol] Closed in the default model.

500. efflux of losartan by P-gp from the enterocytes into lumen (MAR12760), EC 3.6.3.44
   ATP [cytosol] + H2O [cytosol] + Losartan [cytosol] => ADP [cytosol] + H+ [cytosol] + Pi [cytosol] + Losartan [extracellular]
   Genes: ABCB1
   Evidence: PMID 20103563 Closed in the default model.

501. uptake of losartan via diffusion into enterocytes (MAR12773)
   Losartan [extracellular] => Losartan [cytosol]
   Evidence: PMID 10725273, 18824524 Closed in the default model.

502. LSTNitr (MAR12959)
   Losartan [cytosol] => Losartan [endoplasmic reticulum] Closed in the default model.

503. formation of losartan-N1-glucuronide in hepatocytes (MAR12758), EC 2.4.1.17
   UDP-glucuronate + Losartan => UDP + Losartan-N1-glucuronide  (endoplasmic reticulum)
   Genes: UGT1A10
   Evidence: PMID 18378273 Closed in the default model.

504. oxidation of losartan to Losartan-M1 in hepatocytes (MAR12761), EC 1.14.13.-
   H+ + NADPH + O2 + Losartan => H2O + NADP+ + Losartan-M1  (endoplasmic reticulum)
   Genes: CYP2C9 or CYP3A4
   Evidence: PMID 16029066, 1352222, 18378273 Closed in the default model.

505. oxidation of losartan to Losartan-M2 in hepatocytes (MAR12763), EC 1.14.13.-
   H+ + NADPH + O2 + Losartan => H2O + NADP+ + Losartan-M2  (endoplasmic reticulum)
   Genes: CYP2C9 or CYP3A4
   Evidence: PMID 16029066, 1352222, 18378273 Closed in the default model.

506. oxidation of losartan to Losartan-M5 in hepatocytes (MAR12767), EC 1.14.13.-
   H+ + NADPH + O2 + Losartan => H2O + NADP+ + Losartan-M5  (endoplasmic reticulum)
   Genes: CYP2C9 or CYP3A4
   Evidence: PMID 16029066, 1352222, 18378273 Closed in the default model.

507. glucuronidation of losartan to losartan-M7/Losartan-N2-glucuronide in hepatocytes (MAR12770), EC 2.4.1.17
   UDP-glucuronate + Losartan => UDP + Losartan-N2-glucuronide / Losartan-M7  (endoplasmic reticulum)
   Genes: UGT2B7 or UGT2B17 or UGT1A9 or UGT1A1 or UGT1A8 or UGT1A10 or UGT1A3 or UGT1A7 or UGT1A4
   Evidence: PMID 16029066, 1352222, 18378273 Closed in the default model.

508. LSTNM7itr (MAR12964)
   Losartan-N2-glucuronide / Losartan-M7 [endoplasmic reticulum] => Losartan-N2-glucuronide / Losartan-M7 [cytosol] Closed in the default model.

509. reconversion of open acid form to lactone form of lovastatin (MAR12774)
   ATP + lovastatin-hydroxyacid form => AMP + PPi + lovastatin lactone form  (cytosol)
   Evidence: PMID 11560866, 7905377, 11950779 Closed in the default model.

510. conversion of pro-durg lovastatin to active hydroxyacid form in hepatocytes (MAR12775), EC 3.1.1.2
   H2O + lovastatin lactone form => H+ + lovastatin-hydroxyacid form  (cytosol)
   Genes: PON3
   Evidence: PMID 9929499, 15772423, 1929403 Closed in the default model.

511. efflux of lovastatin acid by P-gp from the enterocytes into lumen (MAR12776), EC 3.6.3.44
   ATP [cytosol] + H2O [cytosol] + lovastatin-hydroxyacid form [cytosol] => ADP [cytosol] + H+ [cytosol] + Pi [cytosol] + lovastatin-hydroxyacid form [extracellular]
   Genes: ABCB1
   Evidence: PMID 20103563 Closed in the default model.

512. LVSTACIDitr (MAR12967)
   lovastatin-hydroxyacid form [cytosol] => lovastatin-hydroxyacid form [endoplasmic reticulum] Closed in the default model.

513. hydroxylation of lovastatin-hydroxyacid form to 6-beta-hydroxy-lovastatin-acid form (MAR12777), EC 1.14.13.-, 1.14.14.1
   H+ + NADPH + O2 + lovastatin-hydroxyacid form => H2O + NADP+ + 6'-beta-hydroxy-lovastatin-acid form  (endoplasmic reticulum)
   Genes: CYP3A5 or CYP2C8 or CYP3A4
   Evidence: PMID 15998357 Closed in the default model.

514. 6HLVSTACIDitr (MAR12916)
   6'-beta-hydroxy-lovastatin-acid form [endoplasmic reticulum] => 6'-beta-hydroxy-lovastatin-acid form [cytosol] Closed in the default model.

515. hydroxylation of lovastatin-hydroxyacid form to 6-beta-hydroxy-lovastatin-acid form (MAR12778), EC 1.14.13.-, 1.14.14.1
   H+ + NADPH + O2 + lovastatin-hydroxyacid form => 2 H2O + NADP+ + 6'-exomethylene-lovastatin-acid form  (endoplasmic reticulum)
   Genes: CYP3A5 or CYP2C8 or CYP3A4
   Evidence: PMID 15998357 Closed in the default model.

516. 6MELVACIDitr (MAR12919)
   6'-exomethylene-lovastatin-acid form [endoplasmic reticulum] => 6'-exomethylene-lovastatin-acid form [cytosol] Closed in the default model.

517. efflux of lovastatin lactone by P-gp from the enterocytes into lumen (MAR12782), EC 3.6.3.44
   ATP [cytosol] + H2O [cytosol] + lovastatin lactone form [cytosol] => ADP [cytosol] + H+ [cytosol] + Pi [cytosol] + lovastatin lactone form [extracellular]
   Genes: ABCB1
   Evidence: PMID 20103563 Closed in the default model.

518. uptake of lovastatin by enterocytes (MAR12783)
   lovastatin lactone form [extracellular] => lovastatin lactone form [cytosol]
   Evidence: PMID 16714062 Closed in the default model.

519. LVSTitr (MAR12965)
   lovastatin lactone form [cytosol] => lovastatin lactone form [endoplasmic reticulum] Closed in the default model.

520. oxidation of lovastatin to 3-hydroxy-lovastatin in hepatocytes (MAR12779), EC 1.14.13.-, 1.14.14.1
   H+ + NADPH + O2 + lovastatin lactone form => H2O + NADP+ + 3''-hydroxy-lovastatin lactone form  (endoplasmic reticulum)
   Genes: CYP3A5 or CYP2C8 or CYP3A4
   Evidence: PMID 1929403, 15998357, 11029845 Closed in the default model.

521. 3HLVSTitr (MAR12893)
   3''-hydroxy-lovastatin lactone form [endoplasmic reticulum] => 3''-hydroxy-lovastatin lactone form [cytosol] Closed in the default model.

522. oxidation of lovastatin to 6-beta-hydroxy-lovastatin in hepatocytes (MAR12780), EC 1.14.13.-, 1.14.14.1
   H+ + NADPH + O2 + lovastatin lactone form => H2O + NADP+ + 6'-beta-hydroxy-lovastatin lactone form  (endoplasmic reticulum)
   Genes: CYP3A5 or CYP2C8 or CYP3A4
   Evidence: PMID 1929403, 15998357, 11029845 Closed in the default model.

523. 6HLVSTitr (MAR12915)
   6'-beta-hydroxy-lovastatin lactone form [endoplasmic reticulum] => 6'-beta-hydroxy-lovastatin lactone form [cytosol] Closed in the default model.

524. oxidation of lovastatin to 6-exomethylene-lovastatin in hepatocytes (MAR12781), EC 1.14.13.-, 1.14.14.1
   H+ + NADPH + O2 + lovastatin lactone form => 2 H2O + NADP+ + 6'-exomethylene-lovastatin lactone form  (endoplasmic reticulum)
   Genes: CYP3A5 or CYP2C8 or CYP3A4
   Evidence: PMID 1929403, 15998357, 11029845 Closed in the default model.

525. 6MELVSTitr (MAR12920)
   6'-exomethylene-lovastatin lactone form [endoplasmic reticulum] => 6'-exomethylene-lovastatin lactone form [cytosol] Closed in the default model.

526. efflux of midazolam-glucuronide into hepatic vein (MAR12784)
   Midazolam-glucuronide [cytosol] => Midazolam-glucuronide [extracellular]
   Evidence: PMID 18256203, 7199324 Closed in the default model.

527. uptake of midazolam by enterocytes (MAR12785)
   Midazolam [extracellular] => Midazolam [cytosol]
   Evidence: PMID 17498391 Closed in the default model.

528. efflux of midazolam by P-gp from the enterocytes into lumen (MAR12786), EC 3.6.3.44
   ATP [cytosol] + H2O [cytosol] + Midazolam [cytosol] => ADP [cytosol] + H+ [cytosol] + Pi [cytosol] + Midazolam [extracellular]
   Genes: ABCB1
   Evidence: PMID 12751631 Closed in the default model.

529. MDZitr (MAR12968)
   Midazolam [cytosol] => Midazolam [endoplasmic reticulum] Closed in the default model.

530. MDZGLChr (MAR12995)
   UDP-glucuronate + Midazolam => UDP + Midazolam-glucuronide  (endoplasmic reticulum) Closed in the default model.

531. MDZGLCitr (MAR12969)
   Midazolam-glucuronide [endoplasmic reticulum] => Midazolam-glucuronide [cytosol] Closed in the default model.

532. efflux of pitavastatin by BCRP from the enterocytes into lumen (MAR12811)
   ATP [cytosol] + H2O [cytosol] + pitavastatin [cytosol] => ADP [cytosol] + H+ [cytosol] + Pi [cytosol] + pitavastatin [extracellular]
   Genes: ABCG2 Closed in the default model.

533. uptake of pitavastatin by enterocytes (MAR12820)
   HCO3- [cytosol] + pitavastatin [extracellular] => HCO3- [extracellular] + pitavastatin [cytosol]
   Genes: SLCO1A2 or SLCO2B1 Closed in the default model.

534. efflux of pitavastatin from enterocytes into portal blood (MAR12819)
   pitavastatin [cytosol] => pitavastatin [extracellular]
   Evidence: PMID 17721009, 17657716, 17086094 Closed in the default model.

535. PTVSTitr (MAR13021)
   pitavastatin [cytosol] => pitavastatin [endoplasmic reticulum] Closed in the default model.

536. glucuronidation of pitavastatin in hepatocytes (MAR12812), EC 2.4.1.17
   2 UDP-glucuronate + pitavastatin => 2 UDP + pitavastatin-glucuronide  (endoplasmic reticulum)
   Genes: UGT1A6 or UGT2B7 or UGT1A1 or UGT1A3 or UGT1A4
   Evidence: PMID 12519692, 15801541, 11950779 Closed in the default model.

537. spontaneous conversion of glucuronide to lactone form of pitavastatin in hepatocytes (MAR12813)
   pitavastatin-glucuronide => 2 glucuronate + pitavastatin-lactone  (endoplasmic reticulum)
   Evidence: PMID 12519692, 15801541, 11950779 Closed in the default model.

538. hydrolysis of latone to free acid form of pitavastatin in hepatocytes (MAR12818), EC 3.1.1.2
   2 H2O + pitavastatin-lactone => 2 H+ + pitavastatin  (endoplasmic reticulum)
   Genes: PON3
   Evidence: PMID 12519692, 15801541, 11950779 Closed in the default model.

539. oxidation of pitavastatin to pitavastatin-M13 in hepatocytes (MAR12815), EC 1.14.13.-, 1.14.14.1
   H+ + NADPH + 2 O2 + pitavastatin => H2O2 + NADP+ + pitavastatin-M13  (endoplasmic reticulum)
   Genes: CYP2C9 or CYP2C8
   Evidence: PMID 12519692, 10077432 Closed in the default model.

540. PTVSTM13itr (MAR12975)
   pitavastatin-M13 [endoplasmic reticulum] => pitavastatin-M13 [cytosol] Closed in the default model.

541. PTVSTM13te (MAR12976)
   pitavastatin-M13 [cytosol] => pitavastatin-M13 [extracellular] Closed in the default model.

542. oxidation of pitavastatin to pitavastatin-M3 in hepatocytes (MAR12817), EC 1.14.13.-
   O2 + pitavastatin => 2 H2O + pitavastatin-M3  (endoplasmic reticulum)
   Genes: CYP3A4
   Evidence: PMID 12519692, 10077432 Closed in the default model.

543. PTVSTLACitr (MAR12974)
   pitavastatin-lactone [endoplasmic reticulum] => pitavastatin-lactone [cytosol] Closed in the default model.

544. exit of pravastatin-lactone into hepatic vein (MAR12814)
   pitavastatin-lactone [cytosol] => pitavastatin-lactone [extracellular]
   Evidence: PMID 12519692, 22356292 Closed in the default model.

545. pravastatin efflux into lumen for excretion into feces (MAR12821)
   ATP [cytosol] + H2O [cytosol] + pravastatin [cytosol] => ADP [cytosol] + H+ [cytosol] + Pi [cytosol] + pravastatin [extracellular]
   Genes: ABCC2 or ABCG2
   Evidence: PMID 17177112 Closed in the default model.

546. uptake of pravastatin by enterocytes via proton coupled mechanism (MAR12825)
   H+ [extracellular] + pravastatin [extracellular] => H+ [cytosol] + pravastatin [cytosol]
   Evidence: PMID 11192473, 1680649, 11192473 Closed in the default model.

547. pravastatin exit into portal blood (MAR12827)
   pravastatin [cytosol] => pravastatin [extracellular]
   Evidence: PMID 11192473 Closed in the default model.

548. uptake of pravastatin by enterocytes (MAR12826)
   HCO3- [cytosol] + pravastatin [extracellular] => HCO3- [extracellular] + pravastatin [cytosol]
   Genes: SLCO2B1
   Evidence: PMID 12724351 Closed in the default model.

549. PVSitr (MAR12979)
   pravastatin [cytosol] => pravastatin [endoplasmic reticulum] Closed in the default model.

550. glucuronidation of pravastatin in hepatocytes (MAR12822)
   UDP-glucuronate + pravastatin => H+ + UDP + pravastatin glucuronide  (endoplasmic reticulum)
   Evidence: PMID 1680649, 11950779 Closed in the default model.

551. PVSGLUCitr (MAR12980)
   pravastatin glucuronide [endoplasmic reticulum] => pravastatin glucuronide [cytosol] Closed in the default model.

552. efflux of pravastatin glucuronide into bile (MAR12823)
   ATP [cytosol] + H2O [cytosol] + pravastatin glucuronide [cytosol] => ADP [cytosol] + H+ [cytosol] + Pi [cytosol] + pravastatin glucuronide [extracellular]
   Genes: ABCC2 or ABCB11 or ABCG2
   Evidence: PMID 16714062, 17177112 Closed in the default model.

553. exit of pravastatin glucuronide into hepatic vein (MAR12824)
   pravastatin glucuronide [cytosol] => pravastatin glucuronide [extracellular]
   Evidence: PMID 1680649, 11192473, 9804052, 16714062, 18563955 Closed in the default model.

554. formation of triol metabolite of pravastatin in hepatocytes (MAR12869), EC 1.14.13.-
   2 H+ + 2 NADPH + 2 O2 + pravastatin => H2O2 + 2 NADP+ + triol metabolite of pravastatin  (endoplasmic reticulum)
   Genes: CYP3A4
   Evidence: PMID 9929499, 1680649, 9804052, 11192474 Closed in the default model.

555. TRIPVSitr (MAR13019)
   triol metabolite of pravastatin [endoplasmic reticulum] => triol metabolite of pravastatin [cytosol] Closed in the default model.

556. efflux of triol metabolite of pravastatin into bile (MAR12870)
   ATP [cytosol] + H2O [cytosol] + triol metabolite of pravastatin [cytosol] => ADP [cytosol] + H+ [cytosol] + Pi [cytosol] + triol metabolite of pravastatin [extracellular]
   Genes: ABCC2 or ABCB11 or ABCG2
   Evidence: PMID 16714062, 17177112 Closed in the default model.

557. exit of triol metabolite of pravastatin into hepatic vein (MAR12871)
   triol metabolite of pravastatin [cytosol] => triol metabolite of pravastatin [extracellular]
   Evidence: PMID 1680649, 11192473, 9804052, 16714062, 18563955 Closed in the default model.

558. efflux of simvastatin dihydroxy acid form into bile (MAR12838)
   ATP [cytosol] + H2O [cytosol] + simvastatin dihydroxy acid form [cytosol] => ADP [cytosol] + H+ [cytosol] + Pi [cytosol] + simvastatin dihydroxy acid form [extracellular]
   Genes: ABCB1 Closed in the default model.

559. beta-glucuronidation of simvastatin-acyl-glucuronide to simvastatin dihydroxy acid form (MAR12839), EC 3.2.1.31
   H2O + simvastatin-acyl-glucuronide => glucuronate + H+ + simvastatin dihydroxy acid form  (endoplasmic reticulum)
   Genes: GUSB
   Evidence: PMID 11950779

560. glucuronidation of the open acid form of simvastatin (MAR12843), EC 2.4.1.17
   UDP-glucuronate + simvastatin dihydroxy acid form => UDP + simvastatin-acyl-glucuronide  (endoplasmic reticulum)
   Genes: UGT1A1 or UGT1A3
   Evidence: PMID 11950779

561. spontaneous conversion of glucuronide to lactone form of simvastatin (MAR12842)
   simvastatin-acyl-glucuronide => glucuronate + simvastatin lactone form  (endoplasmic reticulum)
   Evidence: PMID 11950779 Closed in the default model.

562. efflux of simvastatin dihydroxy acid form into hepatic vein (MAR12840)
   simvastatin dihydroxy acid form [cytosol] => simvastatin dihydroxy acid form [extracellular]
   Evidence: PMID 1971563 Closed in the default model.

563. efflux of simvastatin by P-gp from the enterocytes into lumen (MAR12841), EC 3.6.3.44
   ATP [cytosol] + H2O [cytosol] + simvastatin lactone form [cytosol] => ADP [cytosol] + H+ [cytosol] + Pi [cytosol] + simvastatin lactone form [extracellular]
   Genes: ABCB1
   Evidence: PMID 15616150 Closed in the default model.

564. uptake of simvastatin by enterocytes (MAR12846)
   simvastatin lactone form [extracellular] => simvastatin lactone form [cytosol]
   Evidence: PMID 16714062 Closed in the default model.

565. conversion of simvastatin pro-drug to active form (MAR12844), EC 3.1.1.2
   H2O + simvastatin lactone form => H+ + simvastatin dihydroxy acid form  (cytosol)
   Genes: PON3
   Evidence: PMID 1976071, 9321523, 1971563, 11950779 Closed in the default model.

566. conversion of open acid form to lactone form of simvastatin (MAR12845)
   ATP + simvastatin dihydroxy acid form => AMP + PPi + simvastatin lactone form  (cytosol)
   Evidence: PMID 11950779 Closed in the default model.

567. SMVitr (MAR13012)
   simvastatin lactone form [cytosol] => simvastatin lactone form [endoplasmic reticulum] Closed in the default model.

568. SMVACIDitr (MAR13020)
   simvastatin dihydroxy acid form [cytosol] => simvastatin dihydroxy acid form [endoplasmic reticulum] Closed in the default model.

569. uptake of simvastatin by hepatocytes (MAR12847)
   HCO3- [cytosol] + simvastatin lactone form [extracellular] => HCO3- [extracellular] + simvastatin lactone form [cytosol]
   Genes: SLCO1B1
   Evidence: PMID 21245207, 19785645, 21942630 Closed in the default model.

570. uptake of tacrolimus by enterocytes (MAR12851)
   Tacrolimus [extracellular] => Tacrolimus [cytosol]
   Evidence: PMID 12676880 Closed in the default model.

571. efflux of tacrolimus into intestinal lumen by P-gp (MAR12852)
   ATP [cytosol] + H2O [cytosol] + Tacrolimus [cytosol] => ADP [cytosol] + H+ [cytosol] + Pi [cytosol] + Tacrolimus [extracellular]
   Genes: ABCB1 Closed in the default model.

572. TACRitr (MAR12982)
   Tacrolimus [cytosol] => Tacrolimus [endoplasmic reticulum] Closed in the default model.